guanosine ribonucleotides de novo biosynthesis in an organism or community that the file does not name
Subsystem of C_acetobutylicum (DriesClose/Validation-PaRMMoSaHN), a genome-scale metabolic model of an organism or community that the file does not name. It holds 19 reactions and 4 genes.

reaction | equation | compartment | EC | gene rule | PMID
ATP:2'-deoxy-5-hydroxymethylcytidine-5'-diphosphate phosphotransferase | ATP + 2'-Deoxy-5-hydroxymethylcytidine-5'-diphosphate <-> ADP + 2'-Deoxy-5-hydroxymethylcytidine-5'-triphosphate | cytosol | 2.7.4.6 | BCPNCO_15880 | -
ATP:UDP phosphotransferase | ATP + UDP <-> ADP + UTP | cytosol | 2.7.4.6 | BCPNCO_15880 | -
ATP:GDP phosphotransferase | ATP + GDP <-> ADP + GTP | cytosol | 2.7.4.6 | BCPNCO_15880 | -
ATP:nucleoside-diphosphate phosphotransferase | ATP + NDP <-> ADP + NTP | cytosol | 2.7.4.6 | BCPNCO_15880 | -
ATP:CDP phosphotransferase | ATP + CDP <-> ADP + CTP | cytosol | 2.7.4.6 | BCPNCO_15880 | -
ATP:IDP phosphotransferase | ATP + IDP <-> ADP + ITP | cytosol | 2.7.4.6 | BCPNCO_15880 | -
IMP:NAD+ oxidoreductase | H2O + NAD + IMP <-> H+ + NADH + XMP | cytosol | 1.1.1.205, 1.2.1.14 | BCPNCO_13850 | -
Xanthosine-5'-phosphate:ammonia ligase (AMP-forming) | NH3 + ATP + XMP -> PPi + 3 H+ + AMP + GMP | cytosol | 6.3.5.2, 6.3.4.1 | BCPNCO_13845 | -
ATP:GMP phosphotransferase | H+ + ATP + GMP <-> ADP + GDP | cytosol | 2.7.4.8 | BCPNCO_08870 | -
Xanthosine-5'-phosphate:L-glutamine amido-ligase (AMP-forming) | H2O + ATP + L-Glutamine + XMP -> PPi + 3 H+ + L-Glutamate + AMP + GMP | cytosol | 6.3.5.2, 6.3.4.1 | BCPNCO_13845 | -
ATP:dADP phosphotransferase | ATP + dADP <-> ADP + dATP | cytosol | 2.7.4.6 | BCPNCO_15880 | -
ATP:(d)GMP phosphotransferase | H+ + ATP + dGMP <-> ADP + dGDP | cytosol | 2.7.4.8 | BCPNCO_08870 | -
ATP:dGDP phosphotransferase | ATP + dGDP <-> ADP + dGTP | cytosol | 2.7.4.6 | BCPNCO_15880 | -
ATP:dTDP phosphotransferase | ATP + dTDP <-> ADP + TTP | cytosol | 2.7.4.6 | BCPNCO_15880 | -
ATP:dCDP phosphotransferase | ATP + dCDP <-> ADP + dCTP | cytosol | 2.7.4.6 | BCPNCO_15880 | -
ATP:dUDP phosphotransferase | ATP + dUDP <-> ADP + dUTP | cytosol | 2.7.4.6 | BCPNCO_15880 | -
ATP:dIDP phosphotransferase | ATP + dIDP <-> ADP + dITP | cytosol | 2.7.4.6 | BCPNCO_15880 | -
6-thioinosine 5'-monophosphate:NAD+ oxidoreductase | H2O + NAD + 6-Thioinosine 5'-monophosphate <-> H+ + NADH + 6-Thioxanthine 5'-monophosphate | cytosol | 1.1.1.205, 1.2.1.14 | BCPNCO_13850 | -
6-thioxanthine 5'-monophosphate:L-glutamine amido-ligase (AMP-forming) | H2O + ATP + L-Glutamine + 6-Thioxanthine 5'-monophosphate -> PPi + 3 H+ + L-Glutamate + AMP + 6-Thioguanosine monophosphate | cytosol | 6.3.5.2, 6.3.4.1 | BCPNCO_13845 | -